Cardiolipin Biosynthesis CL(20:5(5Z,8Z,11Z,14Z,17Z)/16:0/16:0/20:4(5Z,8Z,11Z,14Z)) (SMP0682054)

Organism: Rattus norvegicus
Category: Metabolite Pathway / Metabolic
Propagated by homology from SMP023365

Summary
Cardiolipin (CL) is an important component of the inner mitochondrial membrane where it constitutes about 20% of the total lipid composition. It is essential for the optimal function of numerous enzymes that are involved in mitochondrial energy metabolism (Wikipedia). Cardiolipin biosynthesis occurs mainly in the mitochondria, but there also exists an alternative synthesis route for CDP-diacylglycerol that takes place in the endoplasmic reticulum. This second route may supplement this pathway. All membrane-localized enzymes are coloured dark green in the image. First, dihydroxyacetone phosphate (or glycerone phosphate) from glycolysis is used by the cytosolic enzyme glycerol-3-phosphate dehydrogenase [NAD(+)] to synthesize sn-glycerol 3-phosphate. Second, the mitochondrial outer membrane enzyme glycerol-3-phosphate acyltransferase esterifies an acyl-group to the sn-1 position of sn-glycerol 3-phosphate to form 1-acyl-sn-glycerol 3-phosphate (lysophosphatidic acid or LPA). Third, the enzyme 1-acyl-sn-glycerol-3-phosphate acyltransferase converts LPA into phosphatidic acid (PA or 1,2-diacyl-sn-glycerol 3-phosphate) by esterifying an acyl-group to the sn-2 position of the glycerol backbone. PA is then transferred to the inner mitochondrial membrane to continue cardiolipin synthesis. Fourth, magnesium-dependent phosphatidate cytidylyltransferase catalyzes the conversion of PA into CDP-diacylglycerol. Fifth, CDP-diacylglycerol--glycerol-3-phosphate 3-phosphatidyltransferase synthesizes phosphatidylglycerophosphate (PGP). Sixth, phosphatidylglycerophosphatase and protein-tyrosine phosphatase dephosphorylates PGP to form phosphatidylglycerol (PG). Last, cardiolipin synthase catalyzes the synthesis of cardiolipin by transferring a phosphatidyl group from a second CDP-diacylglycerol to PG. It requires a divalent metal cation cofactor.

References
PMID 15057822, PMID 22673903, PMID 15489334, PMID 15632090